Cardiolipin Biosynthesis CL(i-12:0/13:0/16:0/i-18:0) (SMP0227940)

Organism: Homo sapiens
Category: Metabolite Pathway / Metabolic

Description:
Cardiolipin (CL) is an important component of the inner mitochondrial membrane where it constitutes about 20% of the total lipid composition. It is essential for the optimal function of numerous enzymes that are involved in mitochondrial energy metabolism (Wikipedia). Cardiolipin biosynthesis occurs mainly in the mitochondria, but there also exists an alternative synthesis route for CDP-diacylglycerol that takes place in the endoplasmic reticulum. This second route may supplement this pathway. All membrane-localized enzymes are coloured dark green in the image. First, dihydroxyacetone phosphate (or glycerone phosphate) from glycolysis is used by the cytosolic enzyme glycerol-3-phosphate dehydrogenase [NAD(+)] to synthesize sn-glycerol 3-phosphate. Second, the mitochondrial outer membrane enzyme glycerol-3-phosphate acyltransferase esterifies an acyl-group to the sn-1 position of sn-glycerol 3-phosphate to form 1-acyl-sn-glycerol 3-phosphate (lysophosphatidic acid or LPA). Third, the enzyme 1-acyl-sn-glycerol-3-phosphate acyltransferase converts LPA into phosphatidic acid (PA or 1,2-diacyl-sn-glycerol 3-phosphate) by esterifying an acyl-group to the sn-2 position of the glycerol backbone. PA is then transferred to the inner mitochondrial membrane to continue cardiolipin synthesis. Fourth, magnesium-dependent phosphatidate cytidylyltransferase catalyzes the conversion of PA into CDP-diacylglycerol. Fifth, CDP-diacylglycerol--glycerol-3-phosphate 3-phosphatidyltransferase synthesizes phosphatidylglycerophosphate (PGP). Sixth, phosphatidylglycerophosphatase and protein-tyrosine phosphatase dephosphorylates PGP to form phosphatidylglycerol (PG). Last, cardiolipin synthase catalyzes the synthesis of cardiolipin by transferring a phosphatidyl group from a second CDP-diacylglycerol to PG. It requires a divalent metal cation cofactor.

References:
PMID 16678169, PMID 21173190, PMID 22409430, PMID 18238778, PMID 24549054, PMID 7772607, PMID 14702039, PMID 17974005